acIB-AMD-7 (celawson87/reverseEcology): Reactions with no subsystem
Organism: an organism or community that the file does not name
119 reactions and 55 genes.

1. anteisoheptadecanoyl-1-acylglycerol-3-phosphate O-acyltransferase (rxn10215_c), EC 2.3.1.51
   fa12coa + 1-anteisoheptadecanoyl-sn-glycerol 3-phosphate => CoA + 1,2-dianteisoheptadecanoyl-sn-glycerol 3-phosphate  (cytosol)
   Genes: acIB-AMD-7_CDS_1835

2. anteisoheptadecanoyl-phosphatidate cytidylyltransferase (rxn10221_c), EC 2.7.7.41
   CTP + 1,2-dianteisoheptadecanoyl-sn-glycerol 3-phosphate <=> PPi + CDP-1,2-dianteisoheptadecanoylglycerol  (cytosol)
   Genes: acIB-AMD-7_CDS_1932

3. anteisoheptadecanoyl-CDPdiacylglycerol:sn-glycerol-3-phosphate 3-phosphatidyltransferase (rxn10260_c), EC 2.7.8.5
   Glycerol-3-phosphate + CDP-1,2-dianteisoheptadecanoylglycerol <=> CMP + Dianteisoheptadecanoylphosphatidylglycerophosphate  (cytosol)
   Genes: acIB-AMD-7_CDS_1427 or acIB-AMD-7_CDS_1822

4. aminopeptidase (rxn12636_c)
   H2O + H+ + met-L-ala-L <=> L-Alanine + L-Methionine  (cytosol)
   Genes: acIB-AMD-7_CDS_1750 or acIB-AMD-7_CDS_742 or acIB-AMD-7_CDS_1618

5. aminopeptidase (rxn12644_c)
   H2O + ala-L-Thr-L <=> L-Alanine + L-Threonine  (cytosol)
   Genes: acIB-AMD-7_CDS_1750 or acIB-AMD-7_CDS_742 or acIB-AMD-7_CDS_1618

6. aminopeptidase (rxn12640_c)
   H2O + ala-L-glu-L <=> L-Glutamate + L-Alanine  (cytosol)
   Genes: acIB-AMD-7_CDS_1750 or acIB-AMD-7_CDS_742 or acIB-AMD-7_CDS_1618

7. aminopeptidase (rxn12634_c)
   H2O + gly-glu-L <=> L-Glutamate + Glycine  (cytosol)
   Genes: acIB-AMD-7_CDS_1750 or acIB-AMD-7_CDS_742 or acIB-AMD-7_CDS_1618

8. aminopeptidase (rxn12637_c), EC 3.4.13.18
   H2O + gly-asp-L <=> Glycine + L-Aspartate  (cytosol)
   Genes: acIB-AMD-7_CDS_1750 or acIB-AMD-7_CDS_742 or acIB-AMD-7_CDS_1618

9. Gly-Cys aminopeptidase (rxn12844_c), EC 3.4.11.2
   H2O + Gly-Cys <=> Glycine + L-Cysteine  (cytosol)
   Genes: acIB-AMD-7_CDS_1750 or acIB-AMD-7_CDS_742 or acIB-AMD-7_CDS_1618

10. aminopeptidase (rxn12645_c)
   H2O + gly-asn-L <=> Glycine + L-Asparagine  (cytosol)
   Genes: acIB-AMD-7_CDS_1750 or acIB-AMD-7_CDS_742 or acIB-AMD-7_CDS_1618

11. Gly-Leu aminopeptidase (rxn12845_c), EC 3.4.11.2
   H2O + Gly-Leu <=> Glycine + L-Leucine  (cytosol)
   Genes: acIB-AMD-7_CDS_1750 or acIB-AMD-7_CDS_742 or acIB-AMD-7_CDS_1618

12. aminopeptidase (rxn12641_c), EC 3.4.13.18
   H2O + L-alanylglycine <=> Glycine + L-Alanine  (cytosol)
   Genes: acIB-AMD-7_CDS_1750 or acIB-AMD-7_CDS_742 or acIB-AMD-7_CDS_1618

13. aminopeptidase (rxn12646_c), EC 3.4.13.18
   H2O + Gly-Gln <=> Glycine + L-Glutamine  (cytosol)
   Genes: acIB-AMD-7_CDS_1750 or acIB-AMD-7_CDS_742 or acIB-AMD-7_CDS_1618

14. Gly-Phe aminopeptidase (rxn12846_c), EC 3.4.11.2
   H2O + Gly-Phe <=> Glycine + L-Phenylalanine  (cytosol)
   Genes: acIB-AMD-7_CDS_1750 or acIB-AMD-7_CDS_742 or acIB-AMD-7_CDS_1618

15. Gly-Try aminopeptidase (rxn12847_c), EC 3.4.11.2
   H2O + Gly-Tyr <=> Glycine + L-Tyrosine  (cytosol)
   Genes: acIB-AMD-7_CDS_1750 or acIB-AMD-7_CDS_742 or acIB-AMD-7_CDS_1618

16. aminopeptidase (rxn12635_c), EC 3.4.13.18
   H2O + Gly-Met <=> Glycine + L-Methionine  (cytosol)
   Genes: acIB-AMD-7_CDS_1750 or acIB-AMD-7_CDS_742 or acIB-AMD-7_CDS_1618

17. thiazole phosphate synthesis (rxn09310_c)
   ATP + L-Tyrosine + L-Cysteine + 1-deoxy-D-xylulose5-phosphate => H2O + CO2 + PPi + AMP + L-Alanine + 4-Methyl-5--2-phosphoethyl-thiazole + 4-Hydroxy-benzylalcohol  (cytosol)
   Genes: acIB-AMD-7_CDS_1158 and unknown genes

18. aminopeptidase (rxn12633_c), EC 3.4.13.18
   H2O + ala-L-asp-L <=> L-Alanine + L-Aspartate  (cytosol)
   Genes: acIB-AMD-7_CDS_1750 or acIB-AMD-7_CDS_742 or acIB-AMD-7_CDS_1618

19. aminopeptidase (rxn12642_c), EC 3.4.13.18
   H2O + Ala-His <=> L-Alanine + L-Histidine  (cytosol)
   Genes: acIB-AMD-7_CDS_1750 or acIB-AMD-7_CDS_742 or acIB-AMD-7_CDS_1618

20. aminopeptidase (rxn12639_c), EC 3.4.13.18
   H2O + Ala-Gln <=> L-Alanine + L-Glutamine  (cytosol)
   Genes: acIB-AMD-7_CDS_1750 or acIB-AMD-7_CDS_742 or acIB-AMD-7_CDS_1618

21. O-Succinyl-L-homoserine succinate-lyase (adding cysteine) (rxn01816_c), EC 2.5.1.48
   Succinate + H+ + Cystathionine <=> L-Cysteine + O-Succinyl-L-homoserine  (cytosol)
   Genes: acIB-AMD-7_CDS_1100

22. 2-Methylpropanoyl-CoA:oxygen 2,3-oxidoreductase (rxn01923_c), EC 1.3.99.2
   O2 + 2 Isobutyryl-CoA => 2 H2O + 2 Methacrylyl-CoA  (cytosol)
   Genes: acIB-AMD-7_CDS_1390

23. aldehyde dehydrogenase (glyoxylate, NAD) (rxn05734_c)
   H2O + NAD + Glyoxalate <=> NADH + 2 H+ + Oxalate  (cytosol)
   Genes: acIB-AMD-7_CDS_1491 or acIB-AMD-7_CDS_1289 or acIB-AMD-7_CDS_1489 or acIB-AMD-7_CDS_1490 or acIB-AMD-7_CDS_1863 or acIB-AMD-7_CDS_1290

24. 10-methyl-3-oxo-undecanoyl-ACP:NADP+ oxidoreductase (rxn05422_c), EC 1.1.1.0
   NADPH + H+ + 10-methyl-3-oxo-undecanoyl-ACP <=> NADP + 10-methyl-3-hydroxy-undecanoyl-ACP  (cytosol)
   Genes: acIB-AMD-7_CDS_1189 or acIB-AMD-7_CDS_1907 or acIB-AMD-7_CDS_1861 or acIB-AMD-7_CDS_1662 or acIB-AMD-7_CDS_1123

25. NCAIR synthetase and NCAIR mutase (rxn05229_c)
   ATP + H2CO3 + AIR => ADP + Phosphate + H+ + 5'-Phosphoribosyl-4-carboxy-5-aminoimidazole  (cytosol)
   Genes: unknown gene and acIB-AMD-7_CDS_1628

26. 10-methyl-3-oxo-dodecanoyl-ACP:NADP+ oxidoreductase (rxn05372_c), EC 1.1.1.0
   NADPH + H+ + 10-methyl-3-oxo-dodecanoyl-ACP <=> NADP + 10-methyl-3-hydroxy-dodecanoyl-ACP  (cytosol)
   Genes: acIB-AMD-7_CDS_1189 or acIB-AMD-7_CDS_1907 or acIB-AMD-7_CDS_1861 or acIB-AMD-7_CDS_1662 or acIB-AMD-7_CDS_1123

27. Peptidoglycan subunit synthesis (rxn10199_c)
   Undecaprenyl-diphospho-N-acetylmuramoyl--N-acetylglucosamine-L-ala-D-glu-meso-2-6-diaminopimeloyl-D-ala-D-ala + Peptidoglycan polymer (n-1 subunits) <=> Bactoprenyl diphosphate + Peptidoglycan polymer (n subunits)  (cytosol)
   Genes: acIB-AMD-7_CDS_1723 or acIB-AMD-7_CDS_1809

28. D-Glucose-6-phosphate ketol-isomerase (rxn00558_c), EC 5.3.1.9
   D-glucose-6-phosphate <=> D-fructose-6-phosphate  (cytosol)
   Genes: acIB-AMD-7_CDS_1588

29. D-Mannose-6-phosphate ketol-isomerase (rxn00559_c), EC 5.3.1.8
   D-mannose-6-phosphate <=> D-fructose-6-phosphate  (cytosol)
   Genes: acIB-AMD-7_CDS_1420

30. ATP:D-fructose 6-phosphotransferase (rxn00547_c), EC 2.7.1.1, 2.7.1.4
   ATP + D-Fructose <=> ADP + D-fructose-6-phosphate  (cytosol)
   Genes: acIB-AMD-7_CDS_1553 or acIB-AMD-7_CDS_1467 or acIB-AMD-7_CDS_1001 or acIB-AMD-7_CDS_1941

31. NAD kinase (dTTP) (rxn10060_c), EC 2.7.1.23
   NAD + TTP <=> NADP + dTDP  (cytosol)
   Genes: acIB-AMD-7_CDS_1956

32. isohexadecanoyl-1-acylglycerol-3-phosphate O-acyltransferase (rxn10219_c), EC 2.3.1.51
   fa6coa + 1-isohexadecanoyl-sn-glycerol 3-phosphate => CoA + 1,2-diisohexadecanoyl-sn-glycerol 3-phosphate  (cytosol)
   Genes: acIB-AMD-7_CDS_1835

33. isohexadecanoyl-phosphatidate cytidylyltransferase (rxn10225_c), EC 2.7.7.41
   CTP + 1,2-diisohexadecanoyl-sn-glycerol 3-phosphate <=> PPi + CDP-1,2-diisohexadecanoylglycerol  (cytosol)
   Genes: acIB-AMD-7_CDS_1932

34. isohexadecanoyl-CDPdiacylglycerol:sn-glycerol-3-phosphate 3-phosphatidyltransferase (rxn10264_c), EC 2.7.8.5
   Glycerol-3-phosphate + CDP-1,2-diisohexadecanoylglycerol <=> CMP + Diisohexadecanoylphosphatidylglycerophosphate  (cytosol)
   Genes: acIB-AMD-7_CDS_1427 or acIB-AMD-7_CDS_1822

35. 12-methyl-3-oxo-tetra-decanoyl-ACP:NADP+ oxidoreductase (rxn05376_c), EC 1.1.1.0
   NADPH + H+ + 12-methyl-3-oxo-tetra-decanoyl-ACP <=> NADP + 12-methyl-3-hydroxy-tetra-decanoyl-ACP  (cytosol)
   Genes: acIB-AMD-7_CDS_1189 or acIB-AMD-7_CDS_1907 or acIB-AMD-7_CDS_1861 or acIB-AMD-7_CDS_1662 or acIB-AMD-7_CDS_1123

36. myristoyl-lipoteichoic acid synthesis (n=24), linked, N-acetylglucosamine substituted (rxn10308_c), EC 2.7.8.-
   24 UDP-N-acetylglucosamine + Myristoyllipoteichoic acid (n=24), linked, unsubstituted <=> 24 UDP + Myristoyllipoteichoic acid (n=24), linked, N-acetyl-D-glucosamine  (cytosol)
   Genes: acIB-AMD-7_CDS_978 or acIB-AMD-7_CDS_1966 or acIB-AMD-7_CDS_1199

37. anteisoheptadecanoyl-lipoteichoic acid synthesis (n=24), linked, N-acetylglucosamine substituted (rxn10311_c), EC 2.7.8.-
   24 UDP-N-acetylglucosamine + Anteisoheptadecanoyllipoteichoic acid (n=24), linked, unsubstituted <=> 24 UDP + Anteisoheptadecanoyllipoteichoic acid (n=24), linked, N-acetyl-D-glucosamine  (cytosol)
   Genes: acIB-AMD-7_CDS_978 or acIB-AMD-7_CDS_1966 or acIB-AMD-7_CDS_1199

38. 5-methyl-3-oxo-hexanoyl-ACP:NADP+ oxidoreductase (rxn05385_c), EC 1.1.1.0
   NADPH + H+ + 5-methyl-3-oxo-hexanoyl-ACP <=> NADP + 5-methyl-3-hydroxy-hexanoyl-ACP  (cytosol)
   Genes: acIB-AMD-7_CDS_1189 or acIB-AMD-7_CDS_1907 or acIB-AMD-7_CDS_1861 or acIB-AMD-7_CDS_1662 or acIB-AMD-7_CDS_1123

39. 1-octadec-7-enoyl-sn-glycerol 3-phosphate O-acyltransferase (n-C18:1) (rxn08089_c), EC 2.3.1.51
   Octadecenoyl-ACP + 1-octadec-11-enoyl-sn-glycerol 3-phosphate => ACP + 1,2-dioctadec-11-enoyl-sn-glycerol 3-phosphate  (cytosol)
   Genes: acIB-AMD-7_CDS_1835

40. CDP-diacylglycerol synthetase (n-C18:1) (rxn08312_c), EC 2.7.7.41
   CTP + 1,2-dioctadec-11-enoyl-sn-glycerol 3-phosphate <=> PPi + CDP-1,2-dioctadec-11-enoylglycerol  (cytosol)
   Genes: acIB-AMD-7_CDS_1932

41. Phosphatidylglycerol synthase (n-C18:1) (rxn09114_c), EC 2.7.8.5
   Glycerol-3-phosphate + CDP-1,2-dioctadec-11-enoylglycerol <=> CMP + Phosphatidylglycerophosphate dioctadec-11-enoyl  (cytosol)
   Genes: acIB-AMD-7_CDS_1427 or acIB-AMD-7_CDS_1822

42. myristoyl-1-acylglycerol-3-phosphate O-acyltransferase (rxn10212_c), EC 2.3.1.51
   Myristoyl-CoA + 1-tetradecanoyl-sn-glycerol 3-phosphate => CoA + 1,2-ditetradecanoyl-sn-glycerol 3-phosphate  (cytosol)
   Genes: acIB-AMD-7_CDS_1835

43. CDP-diacylglycerol synthetase (n-C14:0) (rxn08307_c), EC 2.7.7.41
   CTP + 1,2-ditetradecanoyl-sn-glycerol 3-phosphate <=> PPi + CDP-1,2-ditetradecanoylglycerol  (cytosol)
   Genes: acIB-AMD-7_CDS_1932

44. Phosphatidylglycerol synthase (n-C14:0) (rxn09109_c), EC 2.7.8.5
   Glycerol-3-phosphate + CDP-1,2-ditetradecanoylglycerol <=> CMP + Phosphatidylglycerophosphate ditetradecanoyl  (cytosol)
   Genes: acIB-AMD-7_CDS_1427 or acIB-AMD-7_CDS_1822

45. succinate dehyrdogenase (rxn10126_c)
   FADH2 + Ubiquinone-8 => FAD + Ubiquinol-8  (cytosol)
   Genes: acIB-AMD-7_CDS_1046 and acIB-AMD-7_CDS_1045

46. 1-tetradecanoyl-sn-glycerol 3-phosphate O-acyltransferase (n-C12:0) (rxn08083_c), EC 2.3.1.51
   Dodecanoyl-ACP + 1-dodecanoyl-sn-glycerol 3-phosphate => ACP + 1,2-didodecanoyl-sn-glycerol 3-phosphate  (cytosol)
   Genes: acIB-AMD-7_CDS_1835

47. CDP-diacylglycerol synthetase (n-C12:0) (rxn08306_c), EC 2.7.7.41
   CTP + 1,2-didodecanoyl-sn-glycerol 3-phosphate <=> PPi + CDP-1,2-didodecanoylglycerol  (cytosol)
   Genes: acIB-AMD-7_CDS_1932

48. Phosphatidylglycerol synthase (n-C12:0) (rxn09108_c), EC 2.7.8.5
   Glycerol-3-phosphate + CDP-1,2-didodecanoylglycerol <=> CMP + Phosphatidylglycerophosphate didodecanoyl  (cytosol)
   Genes: acIB-AMD-7_CDS_1427 or acIB-AMD-7_CDS_1822

49. Glycerophosphodiester phosphodiesterase (Glycerophosphoglycerol) (rxn08669_c), EC 3.1.4.46
   H2O + Glycerophosphoglycerol => Glycerol-3-phosphate + Glycerol  (cytosol)
   Genes: acIB-AMD-7_CDS_1040

50. isoheptadecanoyl-CDPdiacylglycerol:sn-glycerol-3-phosphate 3-phosphatidyltransferase (rxn10259_c), EC 2.7.8.5
   Glycerol-3-phosphate + CDP-1,2-diisoheptadecanoylglycerol <=> CMP + Diisoheptadecanoylphosphatidylglycerophosphate  (cytosol)
   Genes: acIB-AMD-7_CDS_1427 or acIB-AMD-7_CDS_1822

51. Phosphatidylglycerol synthase (n-C16:0) (rxn09111_c), EC 2.7.8.5
   Glycerol-3-phosphate + CDP-1,2-dihexadecanoylglycerol <=> CMP + Phosphatidylglycerophosphate dihexadecanoyl  (cytosol)
   Genes: acIB-AMD-7_CDS_1427 or acIB-AMD-7_CDS_1822

52. anteisopentadecanoyl-CDPdiacylglycerol:sn-glycerol-3-phosphate 3-phosphatidyltransferase (rxn10263_c), EC 2.7.8.5
   Glycerol-3-phosphate + CDP-1,2-dianteisopentadecanoylglycerol <=> CMP + Dianteisopentadecanoylphosphatidylglycerophosphate  (cytosol)
   Genes: acIB-AMD-7_CDS_1427 or acIB-AMD-7_CDS_1822

53. Phosphatidylglycerol synthase (n-C14:1) (rxn09110_c), EC 2.7.8.5
   Glycerol-3-phosphate + CDP-1,2-ditetradec-7-enoylglycerol <=> CMP + Phosphatidylglycerophosphate ditetradec-7-enoyl  (cytosol)
   Genes: acIB-AMD-7_CDS_1427 or acIB-AMD-7_CDS_1822

54. Phosphatidylglycerol synthase (n-C18:0) (rxn09113_c), EC 2.7.8.5
   Glycerol-3-phosphate + CDP-1,2-dioctadecanoylglycerol <=> CMP + Phosphatidylglycerophosphate dioctadecanoyl  (cytosol)
   Genes: acIB-AMD-7_CDS_1427 or acIB-AMD-7_CDS_1822

55. isotetradecanoyl-CDPdiacylglycerol:sn-glycerol-3-phosphate 3-phosphatidyltransferase (rxn10261_c), EC 2.7.8.5
   Glycerol-3-phosphate + CDP-1,2-diisotetradecanoylglycerol <=> CMP + Diisotetradecanoylphosphatidylglycerophosphate  (cytosol)
   Genes: acIB-AMD-7_CDS_1427 or acIB-AMD-7_CDS_1822

56. Phosphatidylglycerol synthase (n-C16:1) (rxn09112_c), EC 2.7.8.5
   Glycerol-3-phosphate + CDP-1,2-dihexadec-9-enoylglycerol <=> CMP + Phosphatidylglycerophosphate dihexadec-9-enoyl  (cytosol)
   Genes: acIB-AMD-7_CDS_1427 or acIB-AMD-7_CDS_1822

57. isopentadecanoyl-CDPdiacylglycerol:sn-glycerol-3-phosphate 3-phosphatidyltransferase (rxn10262_c), EC 2.7.8.5
   Glycerol-3-phosphate + CDP-1,2-diisopentadecanoylglycerol <=> CMP + Diisopentadecanoylphosphatidylglycerophosphate  (cytosol)
   Genes: acIB-AMD-7_CDS_1427 or acIB-AMD-7_CDS_1822

58. 11-methyl-3-oxo-dodecanoyl-ACP:NADP+ oxidoreductase (rxn05397_c), EC 1.1.1.0
   NADPH + H+ + 11-methyl-3-oxo-dodecanoyl-ACP <=> NADP + 11-methyl-3-hydroxy-dodecanoyl-ACP  (cytosol)
   Genes: acIB-AMD-7_CDS_1189 or acIB-AMD-7_CDS_1907 or acIB-AMD-7_CDS_1861 or acIB-AMD-7_CDS_1662 or acIB-AMD-7_CDS_1123

59. isoheptadecanoyl-1-acylglycerol-3-phosphate O-acyltransferase (rxn10214_c), EC 2.3.1.51
   fa11coa + 1-isoheptadecanoyl-sn-glycerol 3-phosphate => CoA + 1,2-diisoheptadecanoyl-sn-glycerol 3-phosphate  (cytosol)
   Genes: acIB-AMD-7_CDS_1835

60. isoheptadecanoyl-phosphatidate cytidylyltransferase (rxn10220_c), EC 2.7.7.41
   CTP + 1,2-diisoheptadecanoyl-sn-glycerol 3-phosphate <=> PPi + CDP-1,2-diisoheptadecanoylglycerol  (cytosol)
   Genes: acIB-AMD-7_CDS_1932

61. 3-Hydroxyoctodecanoyl-ACP:NADP+ oxidoreductase (rxn05461_c), EC 1.1.1.0
   NADPH + H+ + 3-Oxooctodecanoyl-ACP <=> NADP + 3-Hydroxyoctodecanoyl-ACP  (cytosol)
   Genes: acIB-AMD-7_CDS_1189 or acIB-AMD-7_CDS_1907 or acIB-AMD-7_CDS_1861 or acIB-AMD-7_CDS_1662 or acIB-AMD-7_CDS_1123

62. 8-methyl-3-oxo-decanoyl-ACP:NADP+ oxidoreductase (rxn05368_c), EC 1.1.1.0
   NADPH + H+ + 8-methyl-3-oxo-decanoyl-ACP <=> NADP + 8-methyl-3-hydroxy-decanoyl-ACP  (cytosol)
   Genes: acIB-AMD-7_CDS_1189 or acIB-AMD-7_CDS_1907 or acIB-AMD-7_CDS_1861 or acIB-AMD-7_CDS_1662 or acIB-AMD-7_CDS_1123

63. palmitoyl-1-acylglycerol-3-phosphate O-acyltransferase (rxn10211_c), EC 2.3.1.51
   Palmitoyl-CoA + 1-hexadecanoyl-sn-glycerol 3-phosphate => CoA + 1,2-dihexadecanoyl-sn-glycerol 3-phosphate  (cytosol)
   Genes: acIB-AMD-7_CDS_1835

64. CDP-diacylglycerol synthetase (n-C16:0) (rxn08309_c), EC 2.7.7.41
   CTP + 1,2-dihexadecanoyl-sn-glycerol 3-phosphate <=> PPi + CDP-1,2-dihexadecanoylglycerol  (cytosol)
   Genes: acIB-AMD-7_CDS_1932

65. isohexadecanoyl-lipoteichoic acid synthesis (n=24), linked, N-acetylglucosamine substituted (rxn10315_c), EC 2.7.8.-
   24 UDP-N-acetylglucosamine + Isohexadecanoyllipoteichoic acid (n=24), linked, unsubstituted <=> 24 UDP + Isohexadecanoyllipoteichoic acid (n=24), linked, N-acetyl-D-glucosamine  (cytosol)
   Genes: acIB-AMD-7_CDS_978 or acIB-AMD-7_CDS_1966 or acIB-AMD-7_CDS_1199

66. 8-methyl-3-oxo-nonanoyl-ACP:NADP+ oxidoreductase (rxn05418_c), EC 1.1.1.0
   NADPH + H+ + 8-methyl-3-oxo-nonanoyl-ACP <=> NADP + 8-methyl-3-hydroxy-nonanoyl-ACP  (cytosol)
   Genes: acIB-AMD-7_CDS_1189 or acIB-AMD-7_CDS_1907 or acIB-AMD-7_CDS_1861 or acIB-AMD-7_CDS_1662 or acIB-AMD-7_CDS_1123

67. stearoyl-lipoteichoic acid synthesis (n=24), linked, N-acetylglucosamine substituted (rxn10309_c), EC 2.7.8.-
   24 UDP-N-acetylglucosamine + Stearoyllipoteichoic acid (n=24), linked, unsubstituted <=> 24 UDP + Stearoyllipoteichoic acid (n=24), linked, N-acetyl-D-glucosamine  (cytosol)
   Genes: acIB-AMD-7_CDS_978 or acIB-AMD-7_CDS_1966 or acIB-AMD-7_CDS_1199

68. 9-methyl-3-oxo-decanoyl-ACP:NADP+ oxidoreductase (rxn05393_c), EC 1.1.1.0
   NADPH + H+ + 9-methyl-3-oxo-decanoyl-ACP <=> NADP + 9-methyl-3-hydroxy-decanoyl-ACP  (cytosol)
   Genes: acIB-AMD-7_CDS_1189 or acIB-AMD-7_CDS_1907 or acIB-AMD-7_CDS_1861 or acIB-AMD-7_CDS_1662 or acIB-AMD-7_CDS_1123

69. anteisopentadecanoyl-1-acylglycerol-3-phosphate O-acyltransferase (rxn10218_c), EC 2.3.1.51
   fa4coa + 1-anteisopentadecanoyl-sn-glycerol 3-phosphate => CoA + 1,2-dianteisopentadecanoyl-sn-glycerol 3-phosphate  (cytosol)
   Genes: acIB-AMD-7_CDS_1835

70. anteisopentadecanoyl-phosphatidate cytidylyltransferase (rxn10224_c), EC 2.7.7.41
   CTP + 1,2-dianteisopentadecanoyl-sn-glycerol 3-phosphate <=> PPi + CDP-1,2-dianteisopentadecanoylglycerol  (cytosol)
   Genes: acIB-AMD-7_CDS_1932

71. Dihydrolipoamide:NAD+ oxidoreductase (rxn01241_c), EC 1.8.1.4
   NAD + Dihydrolipoamide <=> NADH + H+ + Lipoamide  (cytosol)
   Genes: acIB-AMD-7_CDS_1752

72. 1-hexadecanoyl-sn-glycerol 3-phosphate O-acyltransferase (n-C16:0) (rxn08086_c), EC 2.3.1.51
   Palmitoyl-ACP + 1-hexadecanoyl-sn-glycerol 3-phosphate => ACP + 1,2-dihexadecanoyl-sn-glycerol 3-phosphate  (cytosol)
   Genes: acIB-AMD-7_CDS_1835

73. citrate hydro-lyase (rxn00973_c), EC 4.2.1.3
   Citrate <=> Isocitrate  (cytosol)
   Genes: unknown genes and acIB-AMD-7_CDS_1569

74. L-Lactate dehydrogenase (ubiquinone) (rxn08792_c), EC 1.1.2.3
   L-Lactate + Ubiquinone-8 => Pyruvate + Ubiquinol-8  (cytosol)
   Genes: acIB-AMD-7_CDS_1121 or acIB-AMD-7_CDS_1908 or acIB-AMD-7_CDS_1712

75. 2-Acetolactate pyruvate-lyase (carboxylating) (rxn02185_c), EC 2.2.1.6
   TPP + ALCTT <=> Pyruvate + 2-Hydroxyethyl-ThPP  (cytosol)
   Genes: (acIB-AMD-7_CDS_994 or acIB-AMD-7_CDS_974) and unknown gene

76. (S)-2-Aceto-2-hydroxybutanoate pyruvate-lyase (carboxylating) (rxn03194_c), EC 2.2.1.6
   2-Oxobutyrate + 2-Hydroxyethyl-ThPP <=> TPP + 2-Aceto-2-hydroxybutanoate  (cytosol)
   Genes: (acIB-AMD-7_CDS_994 or acIB-AMD-7_CDS_974) and unknown gene

77. 12-methyl-3-oxo-tridecanoyl-ACP:NADP+ oxidoreductase (rxn05426_c), EC 1.1.1.0
   NADPH + H+ + 12-methyl-3-oxo-tridecanoyl-ACP <=> NADP + 12-methyl-3-hydroxy-tridecanoyl-ACP  (cytosol)
   Genes: acIB-AMD-7_CDS_1189 or acIB-AMD-7_CDS_1907 or acIB-AMD-7_CDS_1861 or acIB-AMD-7_CDS_1662 or acIB-AMD-7_CDS_1123

78. 6-methyl-3-oxo-octanoyl-ACP:NADP+ oxidoreductase (rxn05364_c), EC 1.1.1.0
   NADPH + H+ + 6-methyl-3-oxo-octanoyl-ACP <=> NADP + 6-methyl-3-hydroxy-octanoyl-ACP  (cytosol)
   Genes: acIB-AMD-7_CDS_1189 or acIB-AMD-7_CDS_1907 or acIB-AMD-7_CDS_1861 or acIB-AMD-7_CDS_1662 or acIB-AMD-7_CDS_1123

79. isopentadecanoyl-1-acylglycerol-3-phosphate O-acyltransferase (rxn10217_c), EC 2.3.1.51
   fa3coa + 1-isopentadecanoyl-sn-glycerol 3-phosphate => CoA + 1,2-diisopentadecanoyl-sn-glycerol 3-phosphate  (cytosol)
   Genes: acIB-AMD-7_CDS_1835

80. isopentadecanoyl-phosphatidate cytidylyltransferase (rxn10223_c), EC 2.7.7.41
   CTP + 1,2-diisopentadecanoyl-sn-glycerol 3-phosphate <=> PPi + CDP-1,2-diisopentadecanoylglycerol  (cytosol)
   Genes: acIB-AMD-7_CDS_1932

81. 14-methyl-3-oxo-pentadecanoyl-ACP:NADP+ oxidoreductase (rxn05430_c), EC 1.1.1.0
   NADPH + H+ + 14-methyl-3-oxo-pentadecanoyl-ACP <=> NADP + 14-methyl-3-hydroxy-pentadecanoyl-ACP  (cytosol)
   Genes: acIB-AMD-7_CDS_1189 or acIB-AMD-7_CDS_1907 or acIB-AMD-7_CDS_1861 or acIB-AMD-7_CDS_1662 or acIB-AMD-7_CDS_1123

82. Cystathionine L-homocysteine-lyase (deaminating) (rxn00950_c), EC 4.4.1.8
   H2O + Cystathionine => NH3 + Pyruvate + Homocysteine  (cytosol)
   Genes: acIB-AMD-7_CDS_1862

83. 4-methyl-3-oxo-pentanoyl-ACP:NADP+ oxidoreductase (rxn05410_c), EC 1.1.1.0
   NADPH + H+ + 4-methyl-3-oxo-pentanoyl-ACP <=> NADP + 4-methyl-3-hydroxy-pentanoyl-ACP  (cytosol)
   Genes: acIB-AMD-7_CDS_1189 or acIB-AMD-7_CDS_1907 or acIB-AMD-7_CDS_1861 or acIB-AMD-7_CDS_1662 or acIB-AMD-7_CDS_1123

84. MECDPDH (rxn05293_c)
   NADH + H+ + 2-C-methyl-D-erythritol2-4-cyclodiphosphate => H2O + NAD + 1-Hydroxy-2-methyl-2-butenyl 4-diphosphate  (cytosol)
   Genes: acIB-AMD-7_CDS_1768

85. guanylate kinase (GMP:dATP) (rxn09562_c)
   dATP + GMP <=> GDP + dADP  (cytosol)
   Genes: acIB-AMD-7_CDS_1376

86. palmitoyl-lipoteichoic acid synthesis (n=24), linked, N-acetylglucosamine substituted (rxn10307_c), EC 2.7.8.-
   24 UDP-N-acetylglucosamine + Palmitoyllipoteichoic acid (n=24), linked, unsubstituted <=> 24 UDP + Palmitoyllipoteichoic acid (n=24), linked, N-acetyl-D-glucosamine  (cytosol)
   Genes: acIB-AMD-7_CDS_978 or acIB-AMD-7_CDS_1966 or acIB-AMD-7_CDS_1199

87. 1-hexadec-7-enoyl-sn-glycerol 3-phosphate O-acyltransferase (n-C16:1) (rxn08087_c), EC 2.3.1.51
   Hexadecenoyl-ACP + 1-hexadec-9-enoyl-sn-glycerol 3-phosphate => ACP + 1,2-dihexadec-9-enoyl-sn-glycerol 3-phosphate  (cytosol)
   Genes: acIB-AMD-7_CDS_1835

88. CDP-diacylglycerol synthetase (n-C16:1) (rxn08310_c), EC 2.7.7.41
   CTP + 1,2-dihexadec-9-enoyl-sn-glycerol 3-phosphate <=> PPi + CDP-1,2-dihexadec-9-enoylglycerol  (cytosol)
   Genes: acIB-AMD-7_CDS_1932

89. Ferredoxin:NADP+ oxidoreductase (rxn05937_c), EC 1.18.1.2
   NADP + H+ + Reducedferredoxin <=> NADPH + Oxidizedferredoxin  (cytosol)
   Genes: acIB-AMD-7_CDS_1049

90. isotetradecanoyl-lipoteichoic acid synthesis (n=24), linked, N-acetylglucosamine substituted (rxn10312_c), EC 2.7.8.-
   24 UDP-N-acetylglucosamine + Isotetradecanoyllipoteichoic acid (n=24), linked, unsubstituted <=> 24 UDP + Isotetradecanoyllipoteichoic acid (n=24), linked, N-acetyl-D-glucosamine  (cytosol)
   Genes: acIB-AMD-7_CDS_978 or acIB-AMD-7_CDS_1966 or acIB-AMD-7_CDS_1199

91. 13-methyl-3-oxo-tetra-decanoyl-ACP:NADP+ oxidoreductase (rxn05401_c), EC 1.1.1.0
   NADPH + H+ + 13-methyl-3-oxo-tetra-decanoyl-ACP <=> NADP + 13-methyl-3-hydroxy-tetra-decanoyl-ACP  (cytosol)
   Genes: acIB-AMD-7_CDS_1189 or acIB-AMD-7_CDS_1907 or acIB-AMD-7_CDS_1861 or acIB-AMD-7_CDS_1662 or acIB-AMD-7_CDS_1123

92. 1-octadecanoyl-sn-glycerol 3-phosphate O-acyltransferase (n-C18:0) (rxn08088_c), EC 2.3.1.51
   Octadecanoyl-ACP + 1-octadecanoyl-sn-glycerol 3-phosphate => ACP + 1,2-dioctadecanoyl-sn-glycerol 3-phosphate  (cytosol)
   Genes: acIB-AMD-7_CDS_1835

93. CDP-diacylglycerol synthetase (n-C18:0) (rxn08311_c), EC 2.7.7.41
   CTP + 1,2-dioctadecanoyl-sn-glycerol 3-phosphate <=> PPi + CDP-1,2-dioctadecanoylglycerol  (cytosol)
   Genes: acIB-AMD-7_CDS_1932

94. isoheptadecanoyl-lipoteichoic acid synthesis (n=24), linked, N-acetylglucosamine substituted (rxn10310_c), EC 2.7.8.-
   24 UDP-N-acetylglucosamine + Isoheptadecanoyllipoteichoic acid (n=24), linked, unsubstituted <=> 24 UDP + Isoheptadecanoyllipoteichoic acid (n=24), linked, N-acetyl-D-glucosamine  (cytosol)
   Genes: acIB-AMD-7_CDS_978 or acIB-AMD-7_CDS_1966 or acIB-AMD-7_CDS_1199

95. aldehyde dehydrogenase (aminoacetaldehyde, NAD) (rxn05735_c)
   H2O + NAD + Aminoacetaldehyde => NADH + Glycine + 2 H+  (cytosol)
   Genes: acIB-AMD-7_CDS_1491 or acIB-AMD-7_CDS_1289 or acIB-AMD-7_CDS_1489 or acIB-AMD-7_CDS_1490 or acIB-AMD-7_CDS_1863 or acIB-AMD-7_CDS_1290

96. aminopeptidase (rxn12638_c)
   H2O + gly-pro-L => Glycine + H+ + L-Proline  (cytosol)
   Genes: acIB-AMD-7_CDS_1750 or acIB-AMD-7_CDS_742 or acIB-AMD-7_CDS_1618

97. aminopeptidase (rxn12643_c), EC 3.4.13.18
   H2O + Ala-Leu => L-Alanine + L-Leucine  (cytosol)
   Genes: acIB-AMD-7_CDS_1750 or acIB-AMD-7_CDS_742 or acIB-AMD-7_CDS_1618

98. 4-methyl-3-oxo-hexanoyl-ACP:NADP+ oxidoreductase (rxn05360_c), EC 1.1.1.0
   NADPH + H+ + 4-methyl-3-oxo-hexanoyl-ACP <=> NADP + 4-methyl-3-hydroxy-hexanoyl-ACP  (cytosol)
   Genes: acIB-AMD-7_CDS_1189 or acIB-AMD-7_CDS_1907 or acIB-AMD-7_CDS_1861 or acIB-AMD-7_CDS_1662 or acIB-AMD-7_CDS_1123

99. 1-tetradec-7-enoyl-sn-glycerol 3-phosphate O-acyltransferase (n-C14:1) (rxn08085_c), EC 2.3.1.51
   Tetradecenoyl-ACP + 1-tetradec-7-enoyl-sn-glycerol 3-phosphate => ACP + 1,2-ditetradec-7-enoyl-sn-glycerol 3-phosphate  (cytosol)
   Genes: acIB-AMD-7_CDS_1835

100. CDP-diacylglycerol synthetase (n-C14:1) (rxn08308_c), EC 2.7.7.41
   CTP + 1,2-ditetradec-7-enoyl-sn-glycerol 3-phosphate <=> PPi + CDP-1,2-ditetradec-7-enoylglycerol  (cytosol)
   Genes: acIB-AMD-7_CDS_1932

101. anteisopentadecanoyl-lipoteichoic acid synthesis (n=24), linked, N-acetylglucosamine substituted (rxn10314_c), EC 2.7.8.-
   24 UDP-N-acetylglucosamine + Anteisopentadecanoyllipoteichoic acid (n=24), linked, unsubstituted <=> 24 UDP + Anteisopentadecanoyllipoteichoic acid (n=24), linked, N-acetyl-D-glucosamine  (cytosol)
   Genes: acIB-AMD-7_CDS_978 or acIB-AMD-7_CDS_1966 or acIB-AMD-7_CDS_1199

102. fumarate reductase (rxn08528_c), EC 1.3.99.1
   Fumarate + 2-Demethylmenaquinol 8 <=> Succinate + 2-Demethylmenaquinone 8  (cytosol)
   Genes: (acIB-AMD-7_CDS_1046 and acIB-AMD-7_CDS_1045) or acIB-AMD-7_CDS_1045

103. fumarate reductase (rxn08527_c), EC 1.3.99.1
   Fumarate + Menaquinol 8 <=> Succinate + Menaquinone 8  (cytosol)
   Genes: (acIB-AMD-7_CDS_1046 and acIB-AMD-7_CDS_1045) or acIB-AMD-7_CDS_1045

104. L-Lactate dehydrogenase (menaquinone) (rxn08793_c), EC 1.1.2.3
   L-Lactate + Menaquinone 8 => Pyruvate + Menaquinol 8  (cytosol)
   Genes: acIB-AMD-7_CDS_1121 or acIB-AMD-7_CDS_1908 or acIB-AMD-7_CDS_1712

105. dihydroorotic acid (menaquinone-8) (rxn08336_c), EC 1.3.3.1
   S-Dihydroorotate + Menaquinone 8 => Orotate + Menaquinol 8  (cytosol)
   Genes: acIB-AMD-7_CDS_1373 and acIB-AMD-7_CDS_1374

106. 6-methyl-3-oxo-heptanoyl-ACP:NADP+ oxidoreductase (rxn05414_c), EC 1.1.1.0
   NADPH + H+ + 6-methyl-3-oxo-heptanoyl-ACP <=> NADP + 6-methyl-3-hydroxy-heptanoyl-ACP  (cytosol)
   Genes: acIB-AMD-7_CDS_1189 or acIB-AMD-7_CDS_1907 or acIB-AMD-7_CDS_1861 or acIB-AMD-7_CDS_1662 or acIB-AMD-7_CDS_1123

107. isotetradecanoyl-1-acylglycerol-3-phosphate O-acyltransferase (rxn10216_c), EC 2.3.1.51
   fa1coa + 1-isotetradecanoyl-sn-glycerol 3-phosphate => CoA + 1,2-diisotetradecanoyl-sn-glycerol 3-phosphate  (cytosol)
   Genes: acIB-AMD-7_CDS_1835

108. isotetradecanoyl-phosphatidate cytidylyltransferase (rxn10222_c), EC 2.7.7.41
   CTP + 1,2-diisotetradecanoyl-sn-glycerol 3-phosphate <=> PPi + CDP-1,2-diisotetradecanoylglycerol  (cytosol)
   Genes: acIB-AMD-7_CDS_1932

109. 15-methyl-3-oxo-hexa-decanoyl-ACP:NADP+ oxidoreductase (rxn05405_c), EC 1.1.1.0
   NADPH + H+ + 15-methyl-3-oxo-hexa-decanoyl-ACP <=> NADP + 15-methyl-3-hydroxy-hexa-decanoyl-ACP  (cytosol)
   Genes: acIB-AMD-7_CDS_1189 or acIB-AMD-7_CDS_1907 or acIB-AMD-7_CDS_1861 or acIB-AMD-7_CDS_1662 or acIB-AMD-7_CDS_1123

110. 1-tetradecanoyl-sn-glycerol 3-phosphate O-acyltransferase (n-C14:0) (rxn08084_c), EC 2.3.1.51
   Myristoyl-ACP + 1-tetradecanoyl-sn-glycerol 3-phosphate => ACP + 1,2-ditetradecanoyl-sn-glycerol 3-phosphate  (cytosol)
   Genes: acIB-AMD-7_CDS_1835

111. 7-methyl-3-oxo-octanoyl-ACP:NADP+ oxidoreductase (rxn05389_c), EC 1.1.1.0
   NADPH + H+ + 7-methyl-3-oxo-octanoyl-ACP <=> NADP + 7-methyl-3-hydroxy-octanoyl-ACP  (cytosol)
   Genes: acIB-AMD-7_CDS_1189 or acIB-AMD-7_CDS_1907 or acIB-AMD-7_CDS_1861 or acIB-AMD-7_CDS_1662 or acIB-AMD-7_CDS_1123

112. stearoyl-1-acylglycerol-3-phosphate O-acyltransferase (rxn10213_c), EC 2.3.1.51
   strcoa + 1-octadecanoyl-sn-glycerol 3-phosphate => CoA + 1,2-dioctadecanoyl-sn-glycerol 3-phosphate  (cytosol)
   Genes: acIB-AMD-7_CDS_1835

113. 14-methyl-3-oxo-hexa-decanoyl-ACP:NADP+ oxidoreductase (rxn05380_c), EC 1.1.1.0
   NADPH + H+ + 14-methyl-3-oxo-hexa-decanoyl-ACP <=> NADP + 14-methyl-3-hydroxy-hexa-decanoyl-ACP  (cytosol)
   Genes: acIB-AMD-7_CDS_1189 or acIB-AMD-7_CDS_1907 or acIB-AMD-7_CDS_1861 or acIB-AMD-7_CDS_1662 or acIB-AMD-7_CDS_1123

114. isopentadecanoyl-lipoteichoic acid synthesis (n=24), linked, N-acetylglucosamine substituted (rxn10313_c), EC 2.7.8.-
   24 UDP-N-acetylglucosamine + Isopentadecanoyllipoteichoic acid (n=24), linked, unsubstituted <=> 24 UDP + Isopentadecanoyllipoteichoic acid (n=24), linked, N-acetyl-D-glucosamine  (cytosol)
   Genes: acIB-AMD-7_CDS_978 or acIB-AMD-7_CDS_1966 or acIB-AMD-7_CDS_1199

115. Ferrocytochrome-c:oxygen oxidoreductase (rxn00058_c), EC 1.7.2.1, 1.9.3.1
   O2 + 4 H+ + 4 Cytochrome c2+ <=> 2 H2O + 4 Cytochrome c3+  (cytosol)
   Genes: acIB-AMD-7_CDS_1696 or acIB-AMD-7_CDS_1695

116. O-Succinylbenzoyl-CoA 1,4-dihydroxy-2-naphthoate-lyase (rxn02898_c), EC 4.1.3.36
   Succinylbenzoyl-CoA => CoA + 1-4-Dihydroxy-2-naphthoate  (cytosol)
   Genes: acIB-AMD-7_CDS_1401

117. (S)-2-methylbutanoyl-CoA:oxygen 2,3-oxidoreductase (rxn02268_c), EC 1.3.99.2
   O2 + 2 2-Methylbutyryl-CoA => 2 H2O + 2 Tiglyl-CoA  (cytosol)
   Genes: acIB-AMD-7_CDS_1390

118. hydrogen peroxide reductase (thioredoxin) (rxn09296_c), EC 1.11.1.-
   H2O2 + trdrd => 2 H2O + trdox  (cytosol)
   Genes: acIB-AMD-7_CDS_1715

119. peptide-methionine:thioredoxin-disulfide S-oxidoreductase (rxn07438_c), EC 1.8.4.12
   H2O + trdox + Peptide-L-methionine <=> trdrd + Peptide-L-methionine (R)-S-oxide  (cytosol)
   Genes: acIB-AMD-7_CDS_1099